Histidine metabolism in Saccharomyces cerevisiae S288C
Subsystem of The Consensus Genome-Scale Metabolic Model of Yeast (hongzhonglu/digital_cell_course), a genome-scale metabolic model of Saccharomyces cerevisiae S288C. It holds 11 reactions and 8 genes.

reaction | equation | compartment | EC | gene rule | PMID
ATP phosphoribosyltransferase | ATP + PRPP → 5-phosphoribosyl-ATP + diphosphate | cytoplasm | 2.4.2.17 | HIS1 | -
phosphoribosyl-ATP pyrophosphatase | 5-phosphoribosyl-ATP + H2O → 1-(5-phosphoribosyl)-5'-AMP + diphosphate + H+ | cytoplasm | 1.1.1.23, 3.5.4.19, 3.6.1.31 | HIS4 | -
phosphoribosyl-AMP cyclohydrolase | 1-(5-phosphoribosyl)-5'-AMP + H2O → 1-(5-phospho-D-ribosyl)-5-[(5-phospho-D-ribosylamino)methylideneamino]imidazole-4-carboxamide | cytoplasm | 1.1.1.23, 3.5.4.19, 3.6.1.31 | HIS4 | 7049842
1-(5-phosphoribosyl)-5-[(5-phosphoribosylamino)methylideneamino)imidazole-4-carboxamide isomerase | 1-(5-phospho-D-ribosyl)-5-[(5-phospho-D-ribosylamino)methylideneamino]imidazole-4-carboxamide → 5-[(5-phospho-1-deoxy-D-ribulos-1-ylamino)methylideneamino]-1-(5-phospho-D-ribosyl)imidazole-4-carboxamide | cytoplasm | 5.3.1.16 | HIS6 | -
Imidazole-glycerol-3-phosphate synthase | 5-[(5-phospho-1-deoxy-D-ribulos-1-ylamino)methylideneamino]-1-(5-phospho-D-ribosyl)imidazole-4-carboxamide + L-glutamine → AICAR + D-erythro-1-(imidazol-4-yl)glycerol 3-phosphate + H+ + L-glutamate | cytoplasm | 2.4.2.-, 4.1.3.- | HIS7 | -
imidazoleglycerol-phosphate dehydratase | D-erythro-1-(imidazol-4-yl)glycerol 3-phosphate → 3-(imidazol-4-yl)-2-oxopropyl dihydrogen phosphate + H2O | cytoplasm | 4.2.1.19 | HIS3 | -
histidinol-phosphate transaminase | 3-(imidazol-4-yl)-2-oxopropyl dihydrogen phosphate + L-glutamate → 2-oxoglutarate + L-histidinol phosphate | cytoplasm | 2.6.1.9 | HIS5 | -
histidinol-phosphatase | H2O + L-histidinol phosphate → L-histidinol + phosphate | cytoplasm | 3.1.3.15 | HIS2 | -
histidinol dehydrogenase | H2O + L-histidinol + 2 NAD → 3 H+ + L-histidine + 2 NADH | cytoplasm | 1.1.1.23, 3.5.4.19, 3.6.1.31 | HIS4 | -
raffinose invertase | H2O + raffinose → D-fructose + melibiose | extracellular | - | - | 4967422
Imidazole acetaldehyde:NAD+ oxidoreductase | H2O + NAD + Imidazole-4-acetaldehyde ⇌ 2 H+ + NADH + Imidazole-4-acetate | cytoplasm | 1.2.1.3 | HFD1 | -

Genes: HIS6, HIS1, HIS4, HIS2, HIS5, HIS7, HIS3, HFD1